Terpenoid backbone biosynthesis in Limosilactobacillus reuteri
Subsystem of Lactobacillus reuteri strain 114h (Tjmoutinho/Lactobacillus), a genome-scale metabolic model of Limosilactobacillus reuteri. It holds 9 reactions and 8 genes.
The model file names no subsystems; reactions are grouped by the subsystem or pathway that their identifiers have in BiGG, VMH, KEGG or MetaCyc, so a group may be only a fragment of its pathway.

reaction | equation | compartment | EC | gene rule | PMID
ATP:(R)-mevalonate 5-phosphotransferase | ATP + Mevalonic acid <=> ADP + H+ + 5-phosphomevalonate | cytosol | 2.7.1.36 | 1598_._325_._peg_._1797 or 1598_._325_._peg_._1790 | -
ATP:(R)-5-phosphomevalonate phosphotransferase | ATP + H+ + 5-phosphomevalonate <=> ADP + 5-diphosphomevalonate | cytosol | 2.7.4.2 | 1598_._325_._peg_._1795 | -
ATP:(R)-5-diphosphomevalonate carboxy-lyase (adding ATP; isopentenyl-diphosphate-forming) | ATP + 5-diphosphomevalonate => ADP + Phosphate + CO2 + Isopentenyldiphosphate | cytosol | 4.1.1.33 | 1598_._325_._peg_._1796 | -
Isopentenyl-diphosphate delta3-delta2-isomerase | Isopentenyldiphosphate <=> DMAPP | cytosol | 5.3.3.2 | 1598_._325_._peg_._1794 | -
Dimethylallyl-diphosphate:isopentenyl-diphosphate | Isopentenyldiphosphate + DMAPP => PPi + H+ + Geranyldiphosphate | cytosol | 2.5.1.1 | 1598_._325_._peg_._1092 | -
Geranyl-diphosphate:isopentenyl-diphosphate geranyltrans-transferase | Isopentenyldiphosphate + Geranyldiphosphate => PPi + H+ + Farnesyldiphosphate | cytosol | 2.5.1.10 | 1598_._325_._peg_._1092 or 1598_._325_._peg_._1092 | -
Undecaprenyl diphosphate synthase | 8 Isopentenyldiphosphate + Farnesyldiphosphate <=> 8 PPi + 8 H+ + Bactoprenyl diphosphate | cytosol | 2.5.1.31 | 1598_._325_._peg_._2071 | -
(2E,6E)-farnesyl-diphosphate:isopentenyl-diphosphate farnesyltranstransferase (adding 3 isopentenyl units) | 3 Isopentenyldiphosphate + Farnesyldiphosphate => 3 PPi + 3 H+ + all-trans-Hexaprenyl diphosphate | cytosol | 2.5.1.83 | - | -
(R)-Mevalonate:NAD+ oxidoreductase (CoA-acetylating) | 2 NAD + CoA + Mevalonic acid <=> 2 NADH + 2 H+ + HMG-CoA | cytosol | 1.1.1.88 | 1598_._325_._peg_._438 | -